Pathway: Biosynthesis of secondary metabolites - Hymenobacter sp. BT18 (part 3 of 3)
KEGG pathway hrs01110
Organism: Hymenobacter sp. BT18 (Prokaryotes > Bacteria > Bacteroidota > Hymenobacter)
The steps and any description are KEGG's general ones. This genome's genes are matched to them by orthology.

Further reactions
  N-Acetyl-L-glutamate 5-semialdehyde <=> N-Acetyl-L-glutamate 5-phosphate. N-Acetyl-L-glutamate 5-semialdehyde + Orthophosphate + NADP+ <=> N-Acetyl-L-glutamate 5-phosphate + NADPH + H+ (R03443, EC 1.2.1.38). Catalysed by N-acetyl-gamma-glutamyl-phosphate reductase: HER32_16420.
  S-Adenosylmethioninamine + Putrescine <=> Spermidine. S-Adenosylmethioninamine + Putrescine <=> 5'-Methylthioadenosine + Spermidine (R01920, EC 2.5.1.16). Catalysed by spermidine synthase: HER32_08155, HER32_16640.
  sn-Glycerol 3-phosphate <=> Glycerone phosphate. sn-Glycerol 3-phosphate + NAD+ <=> Glycerone phosphate + NADH + H+ (R00842, EC 1.1.1.94). Catalysed by glycerol-3-phosphate dehydrogenase (NAD(P)+): HER32_00815.
  sn-Glycerol 3-phosphate <=> Glycerone phosphate. sn-Glycerol 3-phosphate + NADP+ <=> Glycerone phosphate + NADPH + H+ (R00844, EC 1.1.1.94). Catalysed by glycerol-3-phosphate dehydrogenase (NAD(P)+): HER32_00815.
  sn-Glycerol 3-phosphate <=> 1-Acyl-sn-glycerol 3-phosphate. sn-Glycerol 3-phosphate + Acyl-CoA <=> 1-Acyl-sn-glycerol 3-phosphate + CoA (R00851, EC 2.3.1.15). Catalysed by glycerol-3-phosphate O-acyltransferase / dihydroxyacetone phosphate acyltransferase: HER32_10495.
  sn-Glycerol 3-phosphate <=> 1-Acyl-sn-glycerol 3-phosphate. Acyl phosphate + sn-Glycerol 3-phosphate <=> 1-Acyl-sn-glycerol 3-phosphate + Orthophosphate (R12241, EC 2.3.1.275). Catalysed by acyl phosphate:glycerol-3-phosphate acyltransferase: plsY (HER32_13200).
  D-Ribulose 5-phosphate <=> D-Xylulose 5-phosphate (R01529, EC 5.1.3.1). Catalysed by ribulose-phosphate 3-epimerase: rpe (HER32_00630).
  2-Polyprenyl-6-methoxy-1,4-benzoquinone <=> 2-Polyprenyl-3-methyl-6-methoxy-1,4-benzoquinone. 2-Polyprenyl-6-methoxy-1,4-benzoquinone + S-Adenosyl-L-methionine <=> 2-Polyprenyl-3-methyl-6-methoxy-1,4-benzoquinone + S-Adenosyl-L-homocysteine (R08774). Catalysed by demethylmenaquinone methyltransferase / 2-methoxy-6-polyprenyl-1,4-benzoquinol methylase: ubiE.
  D-Fructose 6-phosphate <=> D-Fructose 1,6-bisphosphate. ATP + D-Fructose 6-phosphate <=> ADP + D-Fructose 1,6-bisphosphate (R00756, EC 2.7.1.11). Catalysed by 6-phosphofructokinase 1: pfkA (HER32_02760); 6-phosphofructokinase 2: HER32_14050.
  D-Fructose 1,6-bisphosphate <=> Glycerone phosphate + D-Glyceraldehyde 3-phosphate (R01068, EC 4.1.2.13). Catalysed by fructose-bisphosphate aldolase, class II: fbaA (HER32_15140); fructose-bisphosphate aldolase, class I: HER32_06505.
  D-Glyceraldehyde 3-phosphate <=> Glycerone phosphate (R01015, EC 5.3.1.1). Catalysed by triosephosphate isomerase (TIM): HER32_13170.
  D-Glyceraldehyde 3-phosphate <=> 3-Phospho-D-glyceroyl phosphate. D-Glyceraldehyde 3-phosphate + Orthophosphate + NAD+ <=> 3-Phospho-D-glyceroyl phosphate + NADH + H+ (R01061, EC 1.2.1.12). Catalysed by glyceraldehyde 3-phosphate dehydrogenase (phosphorylating): gap (HER32_02380).
  D-Glyceraldehyde 3-phosphate + D-Fructose 6-phosphate <=> D-Erythrose 4-phosphate + D-Xylulose 5-phosphate. D-Fructose 6-phosphate + D-Glyceraldehyde 3-phosphate <=> D-Erythrose 4-phosphate + D-Xylulose 5-phosphate (R01067, EC 2.2.1.1). Catalysed by transketolase: HER32_02695, HER32_02710, tkt (HER32_04180).
  D-Glyceraldehyde 3-phosphate + Sedoheptulose 7-phosphate <=> D-Xylulose 5-phosphate + D-Ribose 5-phosphate. Sedoheptulose 7-phosphate + D-Glyceraldehyde 3-phosphate <=> D-Ribose 5-phosphate + D-Xylulose 5-phosphate (R01641, EC 2.2.1.1). Catalysed by transketolase: HER32_02695, HER32_02710, tkt.
  D-Ribose 5-phosphate <=> 5-Phospho-alpha-D-ribose 1-diphosphate. ATP + D-Ribose 5-phosphate <=> AMP + 5-Phospho-alpha-D-ribose 1-diphosphate (R01049, EC 2.7.6.1). Catalysed by ribose-phosphate pyrophosphokinase: HER32_15000.
  D-Ribose 5-phosphate <=> D-Ribulose 5-phosphate (R01056, EC 5.3.1.6). Catalysed by ribose 5-phosphate isomerase B: rpiB (HER32_10625).
  D-Glyceraldehyde 3-phosphate + Sedoheptulose 7-phosphate <=> D-Erythrose 4-phosphate + D-Fructose 6-phosphate. Sedoheptulose 7-phosphate + D-Glyceraldehyde 3-phosphate <=> D-Erythrose 4-phosphate + D-Fructose 6-phosphate (R08575, EC 2.2.1.2). Catalysed by transaldolase: tal (HER32_04185), fsa (HER32_18355); transaldolase / glucose-6-phosphate isomerase: HER32_03915.
  D-Fructose 6-phosphate <=> D-Fructose 1,6-bisphosphate. D-Fructose 1,6-bisphosphate + H2O <=> D-Fructose 6-phosphate + Orthophosphate (R00762, EC 3.1.3.11). Catalysed by fructose-1,6-bisphosphatase I: fbp (HER32_19275).
  2-Oxoadipate <=> Glutaryl-CoA. 2-Oxoadipate + CoA + NAD+ <=> Glutaryl-CoA + CO2 + NADH + H+ (R01933, EC 1.2.1.-). Catalysed by dihydrolipoyl dehydrogenase: lpdA; 2-oxoglutarate dehydrogenase E2 component (dihydrolipoamide succinyltransferase): odhB, HER32_19460.
  Glutaryl-CoA <=> Crotonoyl-CoA. Glutaryl-CoA + Electron-transferring flavoprotein <=> Crotonoyl-CoA + Reduced electron-transferring flavoprotein + CO2 (R02488, EC 1.3.8.6). Catalysed by glutaryl-CoA dehydrogenase: HER32_07205.
  Indole <=> L-Tryptophan. L-Serine + Indole <=> L-Tryptophan + H2O (R00674, EC 4.2.1.20). Catalysed by tryptophan synthase alpha chain: HER32_18125; tryptophan synthase beta chain: trpB.
  S-Adenosyl-L-methionine <=> S-Adenosylmethioninamine. S-Adenosyl-L-methionine + H+ <=> S-Adenosylmethioninamine + CO2 (R00178, EC 4.1.1.50). Catalysed by S-adenosylmethionine decarboxylase: HER32_16660.
  L-Arginine <=> Urea + L-Ornithine. L-Arginine + H2O <=> L-Ornithine + Urea (R00551, EC 3.5.3.1). Catalysed by arginase: HER32_05045.
  L-Arginine <=> Agmatine. L-Arginine <=> Agmatine + CO2 (R00566, EC 4.1.1.19). Catalysed by arginine decarboxylase: HER32_05050.
  Agmatine <=> Putrescine. Agmatine + H2O <=> Putrescine + Urea (R01157, EC 3.5.3.11). Catalysed by agmatinase: HER32_18820.
  Propanoyl-CoA <=> (S)-Methylmalonyl-CoA. ATP + Propanoyl-CoA + HCO3- <=> ADP + Orthophosphate + (S)-Methylmalonyl-CoA (R01859, EC 6.4.1.3). Catalysed by propionyl-CoA carboxylase beta subunit: HER32_15805.
  Prephenate <=> 3-(4-Hydroxyphenyl)pyruvate. Prephenate + NAD+ <=> 3-(4-Hydroxyphenyl)pyruvate + CO2 + NADH + H+ (R01728, EC 1.3.1.12). Catalysed by prephenate dehydrogenase: HER32_10485.
  Isocitrate <=> 2-Oxoglutarate. Isocitrate + NAD+ <=> 2-Oxoglutarate + CO2 + NADH + H+ (R00709, EC 1.1.1.41). Catalysed by isocitrate dehydrogenase (NAD+): HER32_09930.
  Isocitrate <=> Oxalosuccinate. Isocitrate + NADP+ <=> Oxalosuccinate + NADPH + H+ (R01899, EC 1.1.1.42). Catalysed by isocitrate dehydrogenase: HER32_00530, icd (HER32_14195), HER32_14545.
  Oxalosuccinate <=> 2-Oxoglutarate. Oxalosuccinate <=> 2-Oxoglutarate + CO2 (R00268, EC 1.1.1.42). Catalysed by isocitrate dehydrogenase: HER32_00530, icd, HER32_14545.
  (S)-Malate <=> Oxaloacetate. (S)-Malate + Quinone <=> Oxaloacetate + Hydroquinone (R00361, EC 1.1.5.4). Catalysed by malate dehydrogenase (quinone): HER32_03910.
  (S)-Malate <=> Fumarate. (S)-Malate <=> Fumarate + H2O (R01082, EC 4.2.1.2). Catalysed by fumarate hydratase, class II: fumC (HER32_10430).
  D-Glucose 1-phosphate <=> alpha-D-Glucose 6-phosphate (R00959, EC 5.4.2.2). Catalysed by phosphoglucomutase: HER32_03760.
  alpha-D-Glucose 6-phosphate <=> beta-D-Glucose 6-phosphate (R02739, EC 5.3.1.9). Catalysed by transaldolase / glucose-6-phosphate isomerase: HER32_03915.
  D-Glucono-1,5-lactone 6-phosphate <=> 6-Phospho-D-gluconate. D-Glucono-1,5-lactone 6-phosphate + H2O <=> 6-Phospho-D-gluconate (R02035, EC 3.1.1.31). Catalysed by 6-phosphogluconolactonase: HER32_01330.
  alpha-D-Glucose 6-phosphate <=> beta-D-Fructose 6-phosphate (R02740, EC 5.3.1.9). Catalysed by transaldolase / glucose-6-phosphate isomerase: HER32_03915.
  alpha-D-Glucose 6-phosphate <=> D-Fructose 6-phosphate (R13199, EC 5.3.1.9). Catalysed by transaldolase / glucose-6-phosphate isomerase: HER32_03915.
  D-Glucose 1-phosphate <=> D-Glucose 6-phosphate (R08639, EC 5.4.2.2). Catalysed by phosphoglucomutase: HER32_03760.
  D-Glucose 6-phosphate <=> D-Fructose 6-phosphate (R00771, EC 5.3.1.9). Catalysed by transaldolase / glucose-6-phosphate isomerase: HER32_03915.
  1D-myo-Inositol 3-phosphate <=> myo-Inositol. 1D-myo-Inositol 3-phosphate + H2O <=> myo-Inositol + Orthophosphate (R01187, EC 3.1.3.25). Catalysed by myo-inositol-1(or 4)-monophosphatase: HER32_10565.
  Starch <=> D-Glucose 1-phosphate. Starch + Orthophosphate <=> Amylose + D-Glucose 1-phosphate (R02111, EC 2.4.1.1). Catalysed by glycogen phosphorylase: glgP (HER32_10735); 4-alpha-glucanotransferase: HER32_09190; pullulanase: pulA (HER32_08995).
  Starch <=> Maltose + Dextrin. Starch <=> Dextrin + Maltose (R02112, EC 3.2.1.1). Catalysed by alpha-amylase: HER32_04810, HER32_07425, HER32_07615, HER32_18855.
  Maltodextrin <=> Maltose. Maltodextrin + H2O <=> Maltose (R11262, EC 3.2.1.1). Catalysed by alpha-amylase: HER32_04810, HER32_07425, HER32_07615, HER32_18855.
  alpha,alpha-Trehalose <=> D-Glucose. alpha,alpha-Trehalose + H2O <=> 2 D-Glucose (R00010, EC 3.2.1.28). Catalysed by alpha,alpha-trehalase: treF (HER32_02180).
  L-Homoserine <=> O-Succinyl-L-homoserine. Succinyl-CoA + L-Homoserine <=> CoA + O-Succinyl-L-homoserine (R01777, EC 2.3.1.46). Catalysed by homoserine O-acetyltransferase/O-succinyltransferase: metX (HER32_08340).
  Succinate <=> Succinyl-CoA. ATP + Succinate + CoA <=> ADP + Orthophosphate + Succinyl-CoA (R00405, EC 6.2.1.5). Catalysed by succinyl-CoA synthetase alpha subunit: sucD (HER32_14560); succinyl-CoA synthetase beta subunit: sucC (HER32_17565).
  Succinate <=> Fumarate. Quinone + Succinate <=> Hydroquinone + Fumarate (R02164, EC 1.3.5.1). Catalysed by succinate dehydrogenase flavoprotein subunit: HER32_17100; succinate dehydrogenase iron-sulfur subunit: HER32_17095; succinate dehydrogenase cytochrome b subunit: HER32_17105.
  L-Threonine <=> Glycine. L-Threonine <=> Glycine + Acetaldehyde (R00751, EC 4.1.2.48). Catalysed by threonine aldolase: HER32_04375.
  L-Threonine <=> 2-Oxobutanoate. L-Threonine <=> 2-Oxobutanoate + Ammonia (R00996, EC 4.3.1.19). Catalysed by threonine dehydratase: ilvA.
  (3R,2'S)-Myxol 2'-alpha-L-fucoside <=> (3S,2'S)-4-Ketomyxol 2'-alpha-L-fucoside. (3R,2'S)-Myxol 2'-alpha-L-fucoside + 2 Reduced acceptor + 2 Oxygen <=> (3S,2'S)-4-Ketomyxol 2'-alpha-L-fucoside + 2 Acceptor + 3 H2O (R07557, EC 1.14.99.64). Catalysed by beta-carotene/zeaxanthin 4-ketolase: HER32_16970.
  Links Echinenone and 3'-Hydroxyechinenone. Echinenone + 2 Reduced ferredoxin + H+ + Oxygen <=> 3'-Hydroxyechinenone + 2 Oxidized ferredoxin + H2O (R07561, EC 1.14.15.24). Catalysed by beta-carotene 3-hydroxylase: HER32_16935.
  Links 3'-Hydroxyechinenone and Phoenicoxanthin. 3'-Hydroxyechinenone + 2 Reduced acceptor + 2 Oxygen <=> Phoenicoxanthin + 2 Acceptor + 3 H2O (R07566, EC 1.14.99.64). Catalysed by beta-carotene/zeaxanthin 4-ketolase: HER32_16970.
  Links 3'-Hydroxyechinenone and Adonixanthin. 3'-Hydroxyechinenone + 2 Reduced ferredoxin + H+ + Oxygen <=> Adonixanthin + 2 Oxidized ferredoxin + H2O (R07569, EC 1.14.15.24). Catalysed by beta-carotene 3-hydroxylase: HER32_16935.
  Adonixanthin <=> Astaxanthin. Adonixanthin + 2 Reduced acceptor + 2 Oxygen <=> Astaxanthin + 2 Acceptor + 3 H2O (R07573, EC 1.14.99.64). Catalysed by beta-carotene/zeaxanthin 4-ketolase: HER32_16970.
  Echinenone <=> 3-Hydroxyechinenone. Echinenone + 2 Reduced ferredoxin + H+ + Oxygen <=> 3-Hydroxyechinenone + 2 Oxidized ferredoxin + H2O (R07562, EC 1.14.15.24). Catalysed by beta-carotene 3-hydroxylase: HER32_16935.
  3-Hydroxyechinenone <=> Phoenicoxanthin. 3-Hydroxyechinenone + 2 Reduced acceptor + 2 Oxygen <=> Phoenicoxanthin + 2 Acceptor + 3 H2O (R07567, EC 1.14.99.63). Catalysed by beta-carotene/zeaxanthin 4-ketolase: HER32_16970.
  3-Hydroxyechinenone <=> Adonixanthin. 3-Hydroxyechinenone + 2 Reduced ferredoxin + H+ + Oxygen <=> Adonixanthin + 2 Oxidized ferredoxin + H2O (R07570, EC 1.14.15.24). Catalysed by beta-carotene 3-hydroxylase: HER32_16935.
  Zeaxanthin <=> Adonixanthin. Zeaxanthin + 2 Reduced acceptor + 2 Oxygen <=> Adonixanthin + 2 Acceptor + 3 H2O (R07571, EC 1.14.99.64). Catalysed by beta-carotene/zeaxanthin 4-ketolase: HER32_16970.
  Links beta-Cryptoxanthin and 3'-Hydroxyechinenone. beta-Cryptoxanthin + 2 Reduced acceptor + 2 Oxygen <=> 3'-Hydroxyechinenone + 2 Acceptor + 3 H2O (R07564, EC 1.14.99.63). Catalysed by beta-carotene/zeaxanthin 4-ketolase: HER32_16970.
  beta-Cryptoxanthin <=> 3-Hydroxyechinenone. beta-Cryptoxanthin + 2 Reduced acceptor + 2 Oxygen <=> 3-Hydroxyechinenone + 2 Acceptor + 3 H2O (R07565, EC 1.14.99.64). Catalysed by beta-carotene/zeaxanthin 4-ketolase: HER32_16970.
  Penicillin <=> 6-Aminopenicillanate. Penicillin + H2O <=> Carboxylate + 6-Aminopenicillanate (R02170, EC 3.5.1.11). Catalysed by penicillin G amidase: HER32_11325.
  Fe-coproporphyrin III <=> Coproporphyrin III. Fe-coproporphyrin III + 2 H+ <=> Coproporphyrin III + Fe2+ (R11329, EC 4.99.1.9). Catalysed by protoporphyrin/coproporphyrin ferrochelatase: hemH.
  Aminofructose 6-phosphate <=> Iminoerythrose 4-phosphate. Aminofructose 6-phosphate + D-Ribose 5-phosphate <=> Iminoerythrose 4-phosphate + Sedoheptulose 7-phosphate (R06590, EC 2.2.1.1). Catalysed by transketolase: HER32_02695, HER32_02710, tkt.
  4,4'-Diaponeurosporene <=> 4,4'-Diaponeurosporenic acid. 4,4'-Diaponeurosporene + 3 Reduced acceptor + 3 Oxygen <=> 4,4'-Diaponeurosporenic acid + 3 Acceptor + 4 H2O (R07654). Catalysed by diapolycopene oxygenase: crtI (HER32_10695).
  4,4'-Diapolycopene <=> 4,4'-Diapolycopenedial. 4,4'-Diapolycopene + 4 Reduced acceptor + 4 Oxygen <=> 4,4'-Diapolycopenedial + 4 Acceptor + 6 H2O (R09671, EC 1.14.99.44). Catalysed by diapolycopene oxygenase: crtI.
  AMP <=> ADP. ATP + AMP <=> 2 ADP (R00127, EC 2.7.4.3). Catalysed by adenylate kinase: HER32_15630.
  IMP <=> 1-(5'-Phosphoribosyl)-5-formamido-4-imidazolecarboxamide. IMP + H2O <=> 1-(5'-Phosphoribosyl)-5-formamido-4-imidazolecarboxamide (R01127, EC 3.5.4.10). Catalysed by phosphoribosylaminoimidazolecarboxamide formyltransferase / IMP cyclohydrolase: purH (HER32_13535).
  IMP <=> Xanthosine 5'-phosphate. IMP + NAD+ + H2O <=> Xanthosine 5'-phosphate + NADH + H+ (R01130, EC 1.1.1.205). Catalysed by IMP dehydrogenase: guaB (HER32_07270).
  Xanthosine 5'-phosphate <=> Xanthine. Xanthosine 5'-phosphate + Diphosphate <=> Xanthine + 5-Phospho-alpha-D-ribose 1-diphosphate (R02142, EC 2.4.2.8). Catalysed by hypoxanthine phosphoribosyltransferase: hpt (HER32_15625).
  Xanthosine 5'-phosphate <=> Xanthosine. Xanthosine 5'-phosphate + H2O <=> Xanthosine + Orthophosphate (R02719, EC 3.1.3.5). Catalysed by 5'-nucleotidase: HER32_05970; 5'/3'-nucleotidase: surE (HER32_19780).
  Xanthosine <=> Xanthine. Xanthosine + Orthophosphate <=> Xanthine + alpha-D-Ribose 1-phosphate (R02297, EC 2.4.2.1). Catalysed by purine-nucleoside phosphorylase: HER32_16475.
  L-Asparagine <=> L-Aspartate. L-Asparagine + H2O <=> L-Aspartate + Ammonia (R00485, EC 3.5.1.1). Catalysed by L-asparaginase: HER32_17875; L-asparaginase / beta-aspartyl-peptidase: HER32_01220, HER32_01840, HER32_06460.
  Sulfate <=> Adenylyl sulfate. ATP + Sulfate <=> Diphosphate + Adenylyl sulfate (R00529, EC 2.7.7.4). Catalysed by sulfate adenylyltransferase subunit 1: HER32_18450; sulfate adenylyltransferase subunit 2: cysD (HER32_18455).
  L-Asparagine <=> L-Aspartate. ATP + L-Aspartate + L-Glutamine + H2O <=> AMP + Diphosphate + L-Asparagine + L-Glutamate (R00578, EC 6.3.5.4). Catalysed by asparagine synthase (glutamine-hydrolysing): asnB (HER32_15525).
  N-Acetylornithine <=> L-Ornithine. N-Acetylornithine + H2O <=> Acetate + L-Ornithine (R00669, EC 3.5.1.16). Catalysed by acetylornithine deacetylase: HER32_16400.
  Ethanol <=> Acetaldehyde. Ethanol + NADP+ <=> Acetaldehyde + NADPH + H+ (R00746, EC 1.1.1.2). Catalysed by alcohol dehydrogenase (NADP+): HER32_04860, HER32_14135.
  Ethanol <=> Acetaldehyde. Ethanol + NAD+ <=> Acetaldehyde + NADH + H+ (R00754, EC 1.1.1.1). Catalysed by alcohol dehydrogenase, propanol-preferring: adhP (HER32_19650).
  5-Phosphoribosylamine <=> 5-Phospho-alpha-D-ribose 1-diphosphate. 5-Phosphoribosylamine + Diphosphate + L-Glutamate <=> L-Glutamine + 5-Phospho-alpha-D-ribose 1-diphosphate + H2O (R01072, EC 2.4.2.14). Catalysed by amidophosphoribosyltransferase: purF (HER32_11775).
  L-Leucine <=> 4-Methyl-2-oxopentanoate. L-Leucine + H2O + NAD+ <=> 4-Methyl-2-oxopentanoate + Ammonia + NADH + H+ (R01088, EC 1.4.1.9). Catalysed by leucine dehydrogenase: HER32_09945.
  L-Leucine <=> 4-Methyl-2-oxopentanoate. L-Leucine + 2-Oxoglutarate <=> 4-Methyl-2-oxopentanoate + L-Glutamate (R01090, EC 2.6.1.42). Catalysed by branched-chain amino acid aminotransferase: HER32_01055, HER32_04645, HER32_05825.
  Butanoyl-CoA <=> Crotonoyl-CoA. Butanoyl-CoA + FAD <=> FADH2 + Crotonoyl-CoA (R01175, EC 1.3.8.1). Catalysed by butyryl-CoA dehydrogenase: HER32_08195.
  alpha-D-Glucose <=> beta-D-Glucose (R01602, EC 5.1.3.3). Catalysed by aldose 1-epimerase: HER32_04265, HER32_17450.
  N-Acetylornithine <=> N-Acetyl-L-glutamate 5-semialdehyde. N-Acetylornithine + 2-Oxoglutarate <=> N-Acetyl-L-glutamate 5-semialdehyde + L-Glutamate (R02283, EC 2.6.1.11). Catalysed by acetylornithine/N-succinyldiaminopimelate aminotransferase: HER32_16425.
  Prunasin <=> Mandelonitrile. Prunasin + H2O <=> Mandelonitrile + D-Glucose (R02558, EC 3.2.1.21). Catalysed by beta-glucosidase: HER32_02190, HER32_02550, HER32_04965; beta-glucosidase: HER32_01780.
  Prunasin <=> Amygdalin. Prunasin + D-Glucose <=> Amygdalin + H2O (R02985, EC 3.2.1.21). Catalysed by beta-glucosidase: HER32_02190, HER32_02550, HER32_04965; beta-glucosidase: HER32_01780.
  (S)-3-Hydroxybutanoyl-CoA <=> Crotonoyl-CoA. (S)-3-Hydroxybutanoyl-CoA <=> Crotonoyl-CoA + H2O (R03026, EC 4.2.1.150, 4.2.1.17). Catalysed by enoyl-CoA hydratase: HER32_19265; short-chain-enoyl-CoA hydratase: HER32_08410.
  (S)-2-Methylbutanoyl-CoA <=> 2-Methylbut-2-enoyl-CoA. (S)-2-Methylbutanoyl-CoA + Acceptor <=> 2-Methylbut-2-enoyl-CoA + Reduced acceptor (R03172, EC 1.3.8.1). Catalysed by butyryl-CoA dehydrogenase: HER32_08195.
  (S,S)-Butane-2,3-diol <=> (S)-Acetoin. (S,S)-Butane-2,3-diol + NAD+ <=> (S)-Acetoin + NADH + H+ (R03707, EC 1.1.1.76). Catalysed by meso-butanediol dehydrogenase / (S,S)-butanediol dehydrogenase / diacetyl reductase: HER32_17745.
  5-Phosphoribosylamine <=> 5'-Phosphoribosylglycinamide. ATP + 5-Phosphoribosylamine + Glycine <=> ADP + Orthophosphate + 5'-Phosphoribosylglycinamide (R04144, EC 6.3.4.13). Catalysed by phosphoribosylamine---glycine ligase: purD (HER32_11765).
  5'-Phosphoribosylglycinamide <=> 5'-Phosphoribosyl-N-formylglycinamide. 10-Formyltetrahydrofolate + 5'-Phosphoribosylglycinamide <=> Tetrahydrofolate + 5'-Phosphoribosyl-N-formylglycinamide (R04325, EC 2.1.2.2). Catalysed by phosphoribosylglycinamide formyltransferase 1: purN (HER32_11770).
  5'-Phosphoribosyl-N-formylglycinamide <=> 2-(Formamido)-N1-(5'-phosphoribosyl)acetamidine. ATP + 5'-Phosphoribosyl-N-formylglycinamide + L-Glutamine + H2O <=> ADP + Orthophosphate + 2-(Formamido)-N1-(5'-phosphoribosyl)acetamidine + L-Glutamate (R04463, EC 6.3.5.3). Catalysed by phosphoribosylformylglycinamidine synthase subunit PurQ / glutaminase: HER32_11745; phosphoribosylformylglycinamidine synthase subunit PurSL: HER32_11740.
  2-(Formamido)-N1-(5'-phosphoribosyl)acetamidine <=> Aminoimidazole ribotide. ATP + 2-(Formamido)-N1-(5'-phosphoribosyl)acetamidine <=> ADP + Orthophosphate + Aminoimidazole ribotide (R04208, EC 6.3.3.1). Catalysed by phosphoribosylformylglycinamidine cyclo-ligase: HER32_11780.
  Aminoimidazole ribotide <=> 5-Carboxyamino-1-(5-phospho-D-ribosyl)imidazole. ATP + Aminoimidazole ribotide + HCO3- <=> ADP + Orthophosphate + 5-Carboxyamino-1-(5-phospho-D-ribosyl)imidazole (R07404, EC 6.3.4.18). Catalysed by 5-(carboxyamino)imidazole ribonucleotide synthase: HER32_00480.
  5-Carboxyamino-1-(5-phospho-D-ribosyl)imidazole <=> 1-(5-Phospho-D-ribosyl)-5-amino-4-imidazolecarboxylate (R07405, EC 5.4.99.18). Catalysed by 5-(carboxyamino)imidazole ribonucleotide mutase: purE (HER32_00485), purE (HER32_16265).
  1-(5-Phospho-D-ribosyl)-5-amino-4-imidazolecarboxylate <=> 1-(5'-Phosphoribosyl)-5-amino-4-(N-succinocarboxamide)-imidazole. ATP + 1-(5-Phospho-D-ribosyl)-5-amino-4-imidazolecarboxylate + L-Aspartate <=> ADP + Orthophosphate + 1-(5'-Phosphoribosyl)-5-amino-4-(N-succinocarboxamide)-imidazole (R04591, EC 6.3.2.6). Catalysed by phosphoribosylaminoimidazole-succinocarboxamide synthase: HER32_11750.
  1-(5'-Phosphoribosyl)-5-amino-4-(N-succinocarboxamide)-imidazole <=> 1-(5'-Phosphoribosyl)-5-amino-4-imidazolecarboxamide. 1-(5'-Phosphoribosyl)-5-amino-4-(N-succinocarboxamide)-imidazole <=> Fumarate + 1-(5'-Phosphoribosyl)-5-amino-4-imidazolecarboxamide (R04559, EC 4.3.2.2). Catalysed by adenylosuccinate lyase: purB (HER32_05085).
  1-(5'-Phosphoribosyl)-5-amino-4-imidazolecarboxamide <=> 1-(5'-Phosphoribosyl)-5-formamido-4-imidazolecarboxamide. 10-Formyltetrahydrofolate + 1-(5'-Phosphoribosyl)-5-amino-4-imidazolecarboxamide <=> Tetrahydrofolate + 1-(5'-Phosphoribosyl)-5-formamido-4-imidazolecarboxamide (R04560, EC 2.1.2.3). Catalysed by phosphoribosylaminoimidazolecarboxamide formyltransferase / IMP cyclohydrolase: purH.
  (2S,3S)-3-Hydroxy-2-methylbutanoyl-CoA <=> 2-Methylbut-2-enoyl-CoA. (2S,3S)-3-Hydroxy-2-methylbutanoyl-CoA <=> 2-Methylbut-2-enoyl-CoA + H2O (R04204, EC 4.2.1.17). Catalysed by enoyl-CoA hydratase: HER32_19265.
  2-Octaprenyl-6-methoxy-1,4-benzoquinone <=> 2-Octaprenyl-3-methyl-6-methoxy-1,4-benzoquinone. 2-Octaprenyl-6-methoxy-1,4-benzoquinone + S-Adenosyl-L-methionine <=> 2-Octaprenyl-3-methyl-6-methoxy-1,4-benzoquinone + S-Adenosyl-L-homocysteine (R04990). Catalysed by demethylmenaquinone methyltransferase / 2-methoxy-6-polyprenyl-1,4-benzoquinol methylase: ubiE.
  meso-2,3-Butanediol <=> (R)-Acetoin. meso-2,3-Butanediol + NAD+ <=> (R)-Acetoin + NADH + H+ (R10505, EC 1.1.1.-). Catalysed by meso-butanediol dehydrogenase / (S,S)-butanediol dehydrogenase / diacetyl reductase: HER32_17745.
  UDP-glucose <=> Amylose. UDP-glucose + Amylose <=> UDP + Amylose (R00292, EC 2.4.1.11). Catalysed by glycogen synthase: HER32_04885.
  D-Fructose <=> D-Fructose 6-phosphate. ATP + D-Fructose <=> ADP + D-Fructose 6-phosphate (R00760, EC 2.7.1.4). Catalysed by fructokinase: HER32_00420, HER32_02535, HER32_09850.
  Sucrose <=> D-Fructose. Sucrose + H2O <=> D-Fructose + D-Glucose (R00801, EC 3.2.1.20, 3.2.1.26). Catalysed by alpha-glucosidase: HER32_01770, HER32_03355; beta-fructofuranosidase: HER32_00410.
  UDP-glucose <=> alpha,alpha'-Trehalose 6-phosphate. UDP-glucose + alpha-D-Glucose 6-phosphate <=> UDP + alpha,alpha'-Trehalose 6-phosphate (R02737, EC 2.4.1.15). Catalysed by trehalose 6-phosphate synthase/phosphatase: HER32_02395.
  alpha,alpha'-Trehalose 6-phosphate <=> alpha,alpha-Trehalose. alpha,alpha'-Trehalose 6-phosphate + H2O <=> alpha,alpha-Trehalose + Orthophosphate (R02778, EC 3.1.3.12). Catalysed by trehalose 6-phosphate synthase/phosphatase: HER32_02395.
  (S)-3-Methyl-2-oxopentanoic acid + Enzyme N6-(lipoyl)lysine <=> [Dihydrolipoyllysine-residue (2-methylpropanoyl)transferase] S-(2-methylbutanoyl)dihydrolipoyllysine + CO2 (R04225, EC 1.2.4.4). Catalysed by 2-oxoisovalerate dehydrogenase E1 component: HER32_00900, HER32_09430.
  Prephytoene diphosphate <=> all-trans-Phytoene + Diphosphate (R07270, EC 2.5.1.32). Catalysed by 15-cis-phytoene synthase: HER32_16955.
  Enzyme N6-(dihydrolipoyl)lysine + NAD+ <=> Enzyme N6-(lipoyl)lysine + NADH + H+ (R07618, EC 1.8.1.4). Catalysed by dihydrolipoyl dehydrogenase: lpdA.

Other genes on the map
  plsX (HER32_18885): phosphate acyltransferase PlsX [K03621; EC 2.3.1.274]

Modules complete in this genome
  Lysine biosynthesis, DAP aminotransferase pathway, aspartate => lysine (M00527)
  Valine/isoleucine biosynthesis, pyruvate => valine / 2-oxobutanoate => isoleucine (M00019)
  Cysteine biosynthesis, serine => cysteine (M00021)
  Tryptophan biosynthesis, chorismate => tryptophan (M00023)
  Histidine biosynthesis, PRPP => histidine (M00026)
  Glyoxylate cycle (M00012)
  Threonine biosynthesis, aspartate => homoserine => threonine (M00018)
  Heme biosynthesis, plants and bacteria, glutamate => heme (M00121)
  Lycopene biosynthesis, geranylgeranyl-PP => lycopene (M00097)
  Leucine biosynthesis, 2-oxoisovalerate => 2-oxoisocaproate (M00432)
  dTDP-L-Rha biosynthesis, Glc-1P => dTDP-L-Rha (M00793)
  Astaxanthin biosynthesis, beta-carotene => astaxanthin (M01044)
  Zeaxanthin biosynthesis, lycopene => beta-carotene => zeaxanthin (M01045)
